One subsystem of 1122619.3 (emmamglass/ProbioticsAndWomensHealth), a genome-scale metabolic model of Oligella ureolytica DSM 18253: 8 reactions and 9 genes.
The model file names no subsystems; reactions are grouped by the subsystem or pathway that their identifiers have in BiGG, VMH, KEGG or MetaCyc, so a group may be only a fragment of its pathway.
The model names genes by KEGG entries, such as mez:Mtc_1391. These are probably homologs, not this organism's own genes.

reaction | equation | compartment | EC | gene rule | PMID
Propanoate:CoA ligase (ADP-forming) | Propionate + ATP + CoA ⇌ Propionyl-CoA + ADP + Phosphate | cytosol | 6.2.1.13 | mez:Mtc_1391 | -
Propionyladenylate:Coa Propionyltransferase | CoA + Propionyladenylate ⇌ AMP + H+ + Propionyl-CoA | cytosol | 6.2.1.1, 6.2.1.17 | amim:MIM_c38630 or our:CEQ07_07060 | -
Propanoyl-Coa:Oxaloacetate C-Propanoyltransferase | H2O + Oxaloacetate + Propionyl-CoA → 2-Methylcitrate + CoA + H+ | cytosol | 2.3.3.5, 4.1.3.31 | our:CEQ07_04420 | -
ATP:propanoate phosphotransferase | ATP + Propionate ⇌ Propionyl phosphate + ADP | cytosol | 2.7.2.1, 2.7.2.15 | our:CEQ07_11570 or achr:C2U31_11105 | -
Propane-1,3-diol:NAD+ 1-oxidoreductase | Propanal + NADH + H+ ⇌ Optal + NAD | cytosol | 1.1.1.1, 1.1.1.202 | bce:BC2176 | -
2-Methylisocitrate Dehydratase | cis-2-Methylaconitate + H2O ⇌ Methylisocitrate | cytosol | 4.2.1.99 | our:CEQ07_04405 | -
(2S,3R)-3-Hydroxybutane-1,2,3-tricarboxylate pyruvate-lyase | Methylisocitrate ⇌ Pyruvate + Succinate | cytosol | 4.1.3.30 | our:CEQ07_04425 | -
ATP:propanoate adenyltransferase | ATP + Propionate → Propionyladenylate + PPi | cytosol | 6.2.1.1, 6.2.1.17 | amim:MIM_c38630 or our:CEQ07_07060 | -

Genes: mez:Mtc_1391, our:CEQ07_11570, achr:C2U31_11105, bce:BC2176, our:CEQ07_04405, our:CEQ07_04425, amim:MIM_c38630, our:CEQ07_07060, our:CEQ07_04420

Subsystem: Propanoate metabolism